One subsystem of bin_13_unicycler (gzampieri/coco_paper), a genome-scale metabolic model of an organism or community that the file does not name: 14 reactions and 15 genes.
The model file names no subsystems; reactions are grouped by the subsystem or pathway that their identifiers have in BiGG, VMH, KEGG or MetaCyc, so a group may be only a fragment of its pathway.

1. 2-aceto-2-hydroxybutanoate synthase, EC 2.2.1.6
   2-Oxobutanoate + H+ + Pyruvate => (S)-2-Aceto-2-hydroxybutanoate + CO2  (cytosol)
   Genes: bin_13_unicycler__10_66 or bin_13_unicycler__1_830 or bin_13_unicycler__4_217 or bin_13_unicycler__4_24 or bin_13_unicycler__8_101 or bin_13_unicycler__8_102 or (bin_13_unicycler__1_830 and bin_13_unicycler__8_101) or (bin_13_unicycler__8_101 and bin_13_unicycler__8_102)

2. Ketol-acid reductoisomerase (2-Acetolactate), EC 1.1.1.86
   (S)-2-Aceto-2-hydroxybutanoate + H+ + NADPH <=> (R)-2,3-Dihydroxy-3-methylpentanoate + NADP+  (cytosol)
   Genes: bin_13_unicycler__8_103

3. Dihydroxy-acid dehydratase (2,3-dihydroxy-3-methylpentanoate), EC 4.2.1.9
   (R)-2,3-Dihydroxy-3-methylpentanoate => (S)-3-Methyl-2-oxopentanoate + H2O  (cytosol)
   Genes: bin_13_unicycler__4_25

4. Isoleucine transaminase, EC 2.6.1.42
   2-Oxoglutarate + L-Isoleucine <=> (S)-3-Methyl-2-oxopentanoate + L-Glutamate  (cytosol)
   Genes: bin_13_unicycler__1_603 or bin_13_unicycler__1_803

5. Leucine transaminase, EC 2.6.1.67
   2-Oxoglutarate + L-Leucine <=> 4-Methyl-2-oxopentanoate + L-Glutamate  (cytosol)
   Genes: bin_13_unicycler__1_603 or bin_13_unicycler__1_803

6. Valine transaminase, EC 2.6.1.6
   2-Oxoglutarate + L-Valine <=> 3-Methyl-2-oxobutanoate + L-Glutamate  (cytosol)
   Genes: bin_13_unicycler__1_603 or bin_13_unicycler__1_803

7. 2-isopropylmalate synthase, EC 2.3.3.13
   3-Methyl-2-oxobutanoate + Acetyl-CoA + H2O => 3-Carboxy-3-hydroxy-4-methylpentanoate + CoA + H+  (cytosol)
   Genes: bin_13_unicycler__2_219 or bin_13_unicycler__8_104

8. 2-isopropylmalate hydratase, EC 4.2.1.33
   2-Isopropylmaleate + H2O <=> 3-Carboxy-3-hydroxy-4-methylpentanoate  (cytosol)
   Genes: bin_13_unicycler__3_325 and bin_13_unicycler__3_326

9. Acetolactate synthase, EC 2.2.1.6
   H+ + 2 Pyruvate => (S)-2-Acetolactate + CO2  (cytosol)
   Genes: bin_13_unicycler__10_66 or bin_13_unicycler__1_830 or bin_13_unicycler__4_217 or bin_13_unicycler__4_24 or bin_13_unicycler__8_101 or bin_13_unicycler__8_102 or (bin_13_unicycler__1_830 and bin_13_unicycler__8_101) or (bin_13_unicycler__8_101 and bin_13_unicycler__8_102)

10. Ketol-acid reductoisomerase (2,3-dihydroxy-3-methylbutanoate), EC 1.1.1.86
   (R)-2,3-Dihydroxy-3-methylbutanoate + NADP+ <=> (S)-2-Acetolactate + H+ + NADPH  (cytosol)
   Genes: bin_13_unicycler__8_103

11. Dihydroxy-acid dehydratase (2,3-dihydroxy-3-methylbutanoate), EC 4.2.1.9
   (R)-2,3-Dihydroxy-3-methylbutanoate => 3-Methyl-2-oxobutanoate + H2O  (cytosol)
   Genes: bin_13_unicycler__4_25

12. 3-isopropylmalate dehydrogenase, EC 1.1.1.85
   3-Carboxy-2-hydroxy-4-methylpentanoate + NAD+ => 3-Carboxy-4-methyl-2-oxopentanoate + H+ + NADH  (cytosol)
   Genes: bin_13_unicycler__3_324

13. 2-Oxo-4-methyl-3-carboxypentanoate decarboxylation, EC 1.1.1.85
   3-Carboxy-4-methyl-2-oxopentanoate + H+ => 4-Methyl-2-oxopentanoate + CO2  (cytosol)
   Genes: none (spontaneous)

14. 3-isopropylmalate dehydratase, EC 4.2.1.33
   3-Carboxy-2-hydroxy-4-methylpentanoate <=> 2-Isopropylmaleate + H2O  (cytosol)
   Genes: bin_13_unicycler__3_325 and bin_13_unicycler__3_326

Subsystem: Valine, leucine, and isoleucine metabolism